Oxidative phosphorylation - Corynebacterium diphtheriae HC01
KEGG pathway cdt00190
Organism: Corynebacterium diphtheriae HC01 (Prokaryotes > Bacteria > Actinomycetota > Corynebacterium)
Genes are placed on KEGG's reference pathway by orthology. The organism may not use every step.
Class: Metabolism > Energy metabolism

[Reactions]
Succinate + Quinone => Fumarate + Hydroquinone. Quinone + Succinate <=> Hydroquinone + Fumarate (R02164, EC 1.3.5.1). Catalysed by succinate dehydrogenase flavoprotein subunit: sdhA (CDHC01_0311); succinate dehydrogenase iron-sulfur subunit: sdhC (CDHC01_0312); succinate dehydrogenase cytochrome b subunit: sdhB (CDHC01_0310).

[Other genes on the map]
ndh (CDHC01_1145): NADH dehydrogenase [K03885; EC 1.6.5.9]
qcrA (CDHC01_1561): ubiquinol-cytochrome [K03890; EC 7.1.1.8]

[Compounds on the reference map, across all species]
H2O; ATP; NAD+; NADH; Oxygen; ADP; Orthophosphate; Diphosphate; Succinate; FMN; H+; Fumarate; Ubiquinol; Ubiquinone; Cytochrome c; Triphosphate

[Modules complete in this genome]
Cytochrome bc1 complex respiratory unit (M00151)
Cytochrome c oxidase, prokaryotes (M00155)
F-type ATPase, prokaryotes and chloroplasts (M00157)
